One subsystem of Model Exported from COBRA Toolbox (Ampholyt/ppa-yli-comparison), a genome-scale metabolic model of Yarrowia lipolytica CLIB122: 8 reactions and 9 genes.

1. 5-oxo-L-proline amidohydrolase (ATP-hydrolysing), EC 3.5.2.9
   2 H2O + ATP + 5-Oxoproline → H+ + L-Glutamate + ADP + Orthophosphate  (cytoplasm)
   Genes: YALI0E02398g

2. L-glutamate:L-cysteine gamma-ligase (ADP-forming), EC 6.3.2.2
   L-Glutamate + ATP + L-Cysteine → H+ + ADP + Orthophosphate + gamma-L-Glutamyl-L-cysteine  (cytoplasm)
   Genes: YALI0E30129g

3. gamma-L-glutamyl-L-cysteine:glycine ligase (ADP-forming), EC 6.3.2.3
   ATP + Glycine + gamma-L-Glutamyl-L-cysteine → H+ + ADP + Orthophosphate + Glutathione  (cytoplasm)
   Genes: YALI0C17831g

4. glutathione:hydrogen-peroxide oxidoreductase, EC 1.11.1.9
   Hydrogen peroxide + 2 Glutathione → 2 H2O + Glutathione disulfide  (cytoplasm)
   Genes: YALI0E02310g

5. glutathione:NADP+ oxidoreductase, EC 1.8.1.7
   H+ + NADPH + Glutathione disulfide → NADP+ + 2 Glutathione  (cytoplasm)
   Genes: YALI0E18029g

6. glutathione gamma-glutamylaminopeptidase, EC 2.3.2.2
   H2O + Glutathione → L-Glutamate + Cys-Gly  (cytoplasm)
   Genes: YALI0C11363g or YALI0C20669g

7. L-cysteinylglycine dipeptidase
   H2O + Cys-Gly ⇌ Glycine + L-Cysteine  (cytoplasm)
   Genes: YALI0F17842g

8. glutathione:hydrogen-peroxide oxidoreductase, EC 2.6.1.45
   Hydrogen peroxide + 2 Glutathione → 2 H2O + Glutathione disulfide  (mitochondrion)
   Genes: YALI0E16643g

Genes: YALI0E18029g, YALI0E02398g, YALI0E02310g, YALI0C11363g, YALI0C20669g, YALI0C17831g, YALI0E30129g, YALI0F17842g, YALI0E16643g

Subsystem: Glutathione metabolism